output_pathwaytools_UTI89 (PaulineGHG/aucomana): pyridoxal 5'-phosphate salvage I
Organism: an organism or community that the file does not name
5 reactions and 3 genes.

1. pyridoxine kinase
   ATP + pyridoxine -> H+ + ADP + pyridoxine 5'-phosphate  (cytosol)
   Genes: (UTI89_C1827) or (UTI89_C2752)

2. pyridoxamine 5'-phosphate oxidase
   dioxygen + pyridoxine 5'-phosphate -> hydrogen peroxide + pyridoxal 5'-phosphate  (cytosol)
   Genes: UTI89_C1829

3. pyridoxine kinase
   ATP + pyridoxamine -> H+ + ADP + pyridoxamine 5'-phosphate  (cytosol)
   Genes: (UTI89_C1827) or (UTI89_C2752)

4. pyridoxamine 5'-phosphate oxidase
   dioxygen + H2O + pyridoxamine 5'-phosphate -> ammonium + hydrogen peroxide + pyridoxal 5'-phosphate  (cytosol)
   Genes: UTI89_C1829

5. pyridoxine kinase
   pyridoxal + ATP -> pyridoxal 5'-phosphate + H+ + ADP  (cytosol)
   Genes: (UTI89_C1827) or (UTI89_C2752)

Genes: UTI89_C1829, UTI89_C1827, UTI89_C2752